Glycine, serine and threonine metabolism in Neisseria meningitidis serogroup A (strain WUE 2594)
Subsystem of Path2Models BMID000000142838, a genome-scale metabolic model of Neisseria meningitidis serogroup A (strain WUE 2594). It holds 19 reactions and 20 genes.
The model assigns no subsystems; reactions are grouped by the KEGG pathway of their KEGG reaction, so a group may be only a fragment of its pathway. Arrows are two-way because the pipeline did not curate directions.

reaction | equation | compartment | EC | gene rule | PMID
MNXR2756_i: ATP:(R)-glycerate 3-phosphotransferase | H(+) + 3-phospho-D-glycerate + ADP <=> D-glycerate + ATP | intracellular | 2.7.1.31 | NMAA_1001 | -
MNXR861_i: ATP:L-aspartate 4-phosphotransferase | ATP + L-aspartate(1-) <=> 4-phosphonato-L-aspartic acid(2-) + ADP | intracellular | 2.7.2.4 | NMAA_1196 | -
MNXR832_i: L-Aspartate-4-semialdehyde:NADP+ oxidoreductase (phosphorylating) | H(+) + 4-phosphonato-L-aspartic acid(2-) + NADPH <=> L-aspartate 4-semialdehyde + NADP(+) + phosphate | intracellular | 1.2.1.11 | NMAA_0078 | -
MNXR3044_i: L-Homoserine:NAD+ oxidoreductase | H(+) + NADH(2-) + L-aspartate 4-semialdehyde <=> L-homoserine zwitterion + NAD(+) | intracellular | 1.1.1.3 | NMAA_0941 | -
MNXR3047_i: ATP:L-homoserine O-phosphotransferase | H(+) + O-phosphonato-L-homoserine(2-) + ADP <=> ATP + L-homoserine zwitterion | intracellular | 2.7.1.39 | NMAA_0127 | -
MNXR3045_i: L-homoserine:NADP+ oxidoreductase | H(+) + L-aspartate 4-semialdehyde + NADPH <=> L-homoserine zwitterion + NADP(+) | intracellular | 1.1.1.3 | NMAA_0941 | -
MNXR2572_i: dihydrolipoylprotein:NAD+ oxidoreductase | H(+) + NADH(2-) + lipoylprotein <=> dihydrolipoylprotein + NAD(+) | intracellular | 1.8.1.4 | NMAA_0744 or NMAA_0753 or NMAA_1071 | -
MNXR55550_i: S-aminomethyldihydrolipoylprotein:(6S)-tetrahydrofolate aminomethyltransferase (ammonia-forming) | NH4(+) + dihydrolipoylprotein + (6R)-5,10-methylenetetrahydrofolate <=> (6S)-5,6,7,8-tetrahydrofolate + S(8)-aminomethyldihydrolipoylprotein | intracellular | 2.1.2.10 | NMAA_0417 or NMAA_0822 | -
MNXR55549_i: glycine:lipoylprotein oxidoreductase (decarboxylating and acceptor-aminomethylating) | CO(2) + S(8)-aminomethyldihydrolipoylprotein <=> glycine + lipoylprotein | intracellular | 1.4.4.2 | NMAA_1392 | -
MNXR2619_i: 5,10-Methylenetetrahydrofolate:glycine hydroxymethyltransferase | (6R)-5,10-methylenetetrahydrofolate + H2O + glycine <=> L-serine + (6S)-5,6,7,8-tetrahydrofolate | intracellular | 2.1.2.1 | NMAA_0822 or NMAA_0417 | -
MNXR4486_i: O-phospho-L-serine phosphohydrolase | H2O + O-phospho-L-serine <=> L-serine + phosphate | intracellular | 3.1.3.2, 3.1.3.26, 3.1.3.3, 3.1.3.8 | NMAA_0775 | -
MNXR4812_i: L-serine ammonia-lyase | NH4(+) + pyruvate <=> L-serine | intracellular | 4.2.1.13, 4.3.1.15, 4.3.1.17, 4.3.1.19 | NMAA_1770 or NMAA_0703 | -
MNXR58187_i: CDP-diacylglycerol:L-serine 3-phosphatidyltransferase | H(+) + CMP + 3-sn-phosphatidyl-L-serine <=> a CDP-diacylglycerol + L-serine | intracellular | 2.7.8.8 | NMAA_1048 | -
MNXR5139_i: L-serine hydro-lyase [adding 1-C-(indol-3-yl)glycerol 3-phosphate; L-tryptophan and glyceraldehyde-3-phosphate-forming] | H2O + D-glyceraldehyde 3-phosphate + L-tryptophan zwitterion <=> L-serine + (1S,2R)-1-C-(indol-3-yl)glycerol 3-phosphate(2-) | intracellular | 4.2.1.20 | NMAA_0514 or NMAA_0536 | -
MNXR5465_i: L-Serine:glyoxylate aminotransferase | L-serine + glyoxylate <=> glycine + 3-hydroxypyruvate | intracellular | 2.6.1.45 | NMAA_0822 | -
MNXR32268_i: 3-Phosphoserine:2-oxoglutarate aminotransferase | 2-oxoglutarate + O-phospho-L-serine <=> 3-phospho-hydroxypyruvate + L-glutamate | intracellular | 2.6.1.52 | NMAA_1357 | -
MNXR5058_i: L-threonine ammonia-lyase (2-oxobutanoate-forming) | NH4(+) + 2-oxobutanoate <=> L-threonine zwitterion | intracellular | 4.3.1.19 | NMAA_0703 | -
MNXR5064_i: O-phospho-L-homoserine phosphate-lyase (adding water;L-threonine-forming) | O-phosphonato-L-homoserine(2-) + H2O <=> L-threonine zwitterion + phosphate | intracellular | 4.2.3.1, 4.2.99.2 | NMAA_0976 | -
MNXR949_i: Trimethylaminoacetate:L-homosysteine S-methyltransferase | homocysteine zwitterion + betaine <=> N,N-dimethylglycine zwitterion + L-methionine zwitterion | intracellular | 2.1.1.5 | NMAA_0742 | -

Genes: NMAA_1001, NMAA_1196, NMAA_1357, NMAA_0775, NMAA_0822, NMAA_0417, NMAA_0703, NMAA_0976, NMAA_0078, NMAA_1770, NMAA_0127, NMAA_1392, NMAA_0941, NMAA_0744, NMAA_0753, NMAA_1071, NMAA_1048, NMAA_0514, NMAA_0536, NMAA_0742